Phenylalanine metabolism in Ligilactobacillus salivarius
Subsystem of Lactobacillus salivarius strain ZLS006 (Tjmoutinho/Lactobacillus), a genome-scale metabolic model of Ligilactobacillus salivarius. It holds 4 reactions and 4 genes.
The model file names no subsystems; reactions are grouped by the subsystem or pathway that their identifiers have in BiGG, VMH, KEGG or MetaCyc, so a group may be only a fragment of its pathway.

- H2O + H+ + 2-Phenylacetamide <-> NH3 + PACT in the cytosol. 2-phenylacetamide amidohydrolase (EC 3.5.1.4), encoded by 1624__SBML_DOTOSBML_DOT__peg_._1965.
- NAD + CoA + Acetaldehyde <-> NADH + Acetyl-CoA + H+ in the cytosol. acetaldehyde:NAD+ oxidoreductase (CoA-acetylating) (EC 1.2.1.10), encoded by 1624__SBML_DOTOSBML_DOT__peg_._1941.
- NAD + 4 H+ + (3S)-3-Hydroxyadipyl-CoA <-> NADH + 3-Oxoadipyl-CoA in the cytosol. (S)-3-hydroxyacyl-CoA:NAD+ oxidoreductase (EC 1.1.1.157, 1.1.1.35), encoded by 1624__SBML_DOTOSBML_DOT__peg_._1637 or 1624__SBML_DOTOSBML_DOT__peg_._1637.
- 2-Oxoglutarate + L-Phenylalanine <-> L-Glutamate + Phenylpyruvate in the cytosol. L-Phenylalanine:2-oxoglutarate aminotransferase (EC 2.6.1.1, 2.6.1.5, 2.6.1.57), encoded by 1624__SBML_DOTOSBML_DOT__peg_._955.